A KEGG organism pathway
Organism: Pseudoduganella umbonata (Prokaryotes > Bacteria > Betaproteobacteria > Pseudoduganella) (part 3 of 9)
Derived from the reference map by orthology, which does not show that the pathway is active here.

[Reaction sequence 25 (genes listed for only part of it)]
(5) 9,15,9'-tricis-zeta-Carotene <=> 9,9'-dicis-zeta-Carotene. Reaction R09655. No gene is listed for this step.
(6) 9,9'-dicis-zeta-Carotene <=> 7,9,9'-tricis-Neurosporene. Reaction R09656. No gene is listed for this step.
(7) 7,9,9'-tricis-Neurosporene <=> 7,9,7',9'-tetracis-Lycopene. Reaction R09658. No gene is listed for this step.
(8) 7,9,7',9'-tetracis-Lycopene <=> Lycopene. Reaction R07512. No gene is listed for this step.
(9) From the product of step 2: 15-cis-Phytoene <=> all-trans-Phytofluene. 15-cis-Phytoene + Acceptor <=> all-trans-Phytofluene + Reduced acceptor (R09692, EC 1.3.99.28, 1.3.99.29, 1.3.99.31). Catalysed by phytoene desaturase: FCL38_23640.
(10) all-trans-Phytofluene <=> all-trans-zeta-Carotene. all-trans-Phytofluene + Acceptor <=> all-trans-zeta-Carotene + Reduced acceptor (R04787, EC 1.3.99.28, 1.3.99.29, 1.3.99.31). Catalysed by phytoene desaturase: FCL38_23640.
(11) all-trans-zeta-Carotene <=> all-trans-Neurosporene. all-trans-zeta-Carotene + Reduced acceptor + Oxygen <=> all-trans-Neurosporene + 2 H2O + Acceptor (R04798, EC 1.3.99.26, 1.3.99.28, 1.3.99.31). Catalysed by phytoene desaturase: FCL38_23640.
(12) all-trans-Neurosporene <=> Lycopene. all-trans-Neurosporene + Reduced acceptor + Oxygen <=> Lycopene + Acceptor + 2 H2O (R04800, EC 1.3.99.26, 1.3.99.31). Catalysed by phytoene desaturase: FCL38_23640.

[Reaction sequence 26]
(1) UDP <=> dUDP. Reaction R02018 (FCL38_16440, FCL38_16435), as in step 7 of reaction sequence 15.
(2) dUDP <=> dUTP. Reaction R02331 (FCL38_12590), as in step 8 of reaction sequence 15.
(3) dUTP <=> dUMP. dUTP + H2O <=> dUMP + Diphosphate (R02100, EC 3.6.1.23). Catalysed by dUTP diphosphatase: FCL38_14430.
(4) dUMP <=> dTMP. dUMP + 5,10-Methylenetetrahydrofolate <=> Dihydrofolate + dTMP (R02101, EC 2.1.1.45). Catalysed by thymidylate synthase: FCL38_05365.
(5) dTMP <=> dTDP. ATP + dTMP <=> ADP + dTDP (R02094, EC 2.7.4.9). Catalysed by dTMP kinase: FCL38_04815.
(6) dTDP <=> dTTP. ATP + dTDP <=> ADP + dTTP (R02093, EC 2.7.4.6). Catalysed by nucleoside-diphosphate kinase: FCL38_12590.

[Reaction sequence 27 (genes listed for only part of it)]
(1) AMP <=> IMP. Reaction R00181. No gene is listed for this step.
(2) IMP <=> Inosine. IMP + H2O <=> Inosine + Orthophosphate (R01126, EC 3.1.3.5). Catalysed by 5'-nucleotidase: FCL38_25840; 5'/3'-nucleotidase: surE (FCL38_12620).
(3) From the substrate of step 1: AMP <=> Adenosine. AMP + H2O <=> Adenosine + Orthophosphate (R00183, EC 3.1.3.5). Catalysed by 5'-nucleotidase: FCL38_25840; 5'/3'-nucleotidase: surE.
(4) Adenosine <=> Inosine. Adenosine + H2O <=> Inosine + Ammonia (R01560, EC 3.5.4.4). Catalysed by adenosine deaminase: FCL38_25830; purine-nucleoside/S-methyl-5'-thioadenosine phosphorylase / adenosine deaminase: pgeF (FCL38_04335).
(5) Inosine <=> Hypoxanthine. Inosine + Orthophosphate <=> Hypoxanthine + alpha-D-Ribose 1-phosphate (R01863, EC 2.4.2.1). Catalysed by purine-nucleoside phosphorylase: xapA (FCL38_25905); purine-nucleoside/S-methyl-5'-thioadenosine phosphorylase / adenosine deaminase: pgeF.
(6) Hypoxanthine <=> Xanthine. Hypoxanthine + NAD+ + H2O <=> Xanthine + NADH + H+ (R01768, EC 1.17.1.4). Catalysed by xanthine dehydrogenase YagR molybdenum-binding subunit: FCL38_00730, FCL38_00775, FCL38_04115, FCL38_07655, FCL38_15655, FCL38_15695; xanthine dehydrogenase YagS FAD-binding subunit: FCL38_00735, FCL38_00770, FCL38_04110, FCL38_07660, FCL38_15650, FCL38_15700; xanthine dehydrogenase small subunit: xdhA (FCL38_25810); xanthine dehydrogenase large subunit: xdhB (FCL38_25815); xanthine dehydrogenase YagT iron-sulfur-binding subunit: paoA (FCL38_00740), paoA (FCL38_00765), FCL38_04105, FCL38_07665, FCL38_15645, paoA (FCL38_15705).
(7) Xanthine <=> Urate. Xanthine + NAD+ + H2O <=> Urate + NADH + H+ (R02103, EC 1.17.1.4). Catalysed by xanthine dehydrogenase YagR molybdenum-binding subunit: FCL38_00730, FCL38_00775, FCL38_04115, FCL38_07655, FCL38_15655, FCL38_15695; xanthine dehydrogenase YagS FAD-binding subunit: FCL38_00735, FCL38_00770, FCL38_04110, FCL38_07660, FCL38_15650, FCL38_15700; xanthine dehydrogenase small subunit: xdhA; xanthine dehydrogenase large subunit: xdhB; xanthine dehydrogenase YagT iron-sulfur-binding subunit: paoA, FCL38_04105, FCL38_07665, FCL38_15645.

[Reaction sequence 28]
(1) IMP <=> Xanthosine 5'-phosphate. IMP + NAD+ + H2O <=> Xanthosine 5'-phosphate + NADH + H+ (R01130, EC 1.1.1.205). Catalysed by IMP dehydrogenase: guaB (FCL38_08590).
(2) Xanthosine 5'-phosphate <=> GMP. ATP + Xanthosine 5'-phosphate + Ammonia <=> AMP + Diphosphate + GMP (R01230, EC 6.3.5.2). Catalysed by GMP synthase (glutamine-hydrolysing): FCL38_01465, guaA (FCL38_08585). Alternatively: ATP + Xanthosine 5'-phosphate + L-Glutamine + H2O <=> AMP + Diphosphate + GMP + L-Glutamate (R01231, EC 6.3.5.2). Catalysed by GMP synthase (glutamine-hydrolysing): FCL38_01465, guaA.
(3) GMP <=> GDP. ATP + GMP <=> ADP + GDP (R00332, EC 2.7.4.8). Catalysed by guanylate kinase: FCL38_13960.
(4) GDP <=> GTP. ATP + GDP <=> ADP + GTP (R00330, EC 2.7.4.6). Catalysed by nucleoside-diphosphate kinase: FCL38_12590.

[Reaction sequence 29]
(1) UMP <=> UDP. ATP + UMP <=> ADP + UDP (R00158, EC 2.7.4.22). Catalysed by uridylate kinase: FCL38_08765.
(2) UDP <=> UTP. ATP + UDP <=> ADP + UTP (R00156, EC 2.7.4.6). Catalysed by nucleoside-diphosphate kinase: FCL38_12590.
(3) UTP <=> CTP. ATP + UTP + Ammonia <=> ADP + Orthophosphate + CTP (R00571, EC 6.3.4.2). Catalysed by CTP synthase: FCL38_13625. Alternatively: ATP + UTP + L-Glutamine + H2O <=> ADP + Orthophosphate + CTP + L-Glutamate (R00573, EC 6.3.4.2). Catalysed by CTP synthase: FCL38_13625.
(4) CTP <=> CDP. ATP + CDP <=> ADP + CTP (R00570, EC 2.7.4.6). Catalysed by nucleoside-diphosphate kinase: FCL38_12590.

[Reaction sequence 30]
(1) L-Tyrosine <=> 3-(4-Hydroxyphenyl)pyruvate. L-Tyrosine + 2-Oxoglutarate <=> 3-(4-Hydroxyphenyl)pyruvate + L-Glutamate (R00734, EC 2.6.1.1, 2.6.1.57, 2.6.1.9). Catalysed by aspartate aminotransferase: FCL38_02515; histidinol-phosphate aminotransferase: FCL38_04735, FCL38_19790, FCL38_27675; aromatic-amino-acid transaminase: FCL38_12490.
(2) 3-(4-Hydroxyphenyl)pyruvate <=> Homogentisate. 3-(4-Hydroxyphenyl)pyruvate + Oxygen <=> Homogentisate + CO2 (R02521, EC 1.13.11.27). Catalysed by 4-hydroxyphenylpyruvate dioxygenase: FCL38_02475, hppD (FCL38_22290).
(3) Homogentisate <=> 4-Maleylacetoacetate. Homogentisate + Oxygen <=> 4-Maleylacetoacetate (R02519, EC 1.13.11.5). Catalysed by homogentisate 1,2-dioxygenase: FCL38_01165.
(4) 4-Maleylacetoacetate <=> 4-Fumarylacetoacetate (R03181, EC 5.2.1.2). Catalysed by maleylacetoacetate isomerase: maiA (FCL38_17235).
(5) 4-Fumarylacetoacetate <=> Acetoacetate + Fumarate. Acetoacetate + Fumarate <=> 4-Fumarylacetoacetate + H2O (R01364, EC 3.7.1.2). Catalysed by fumarylacetoacetase: fahA (FCL38_01160).

[Reaction sequence 31]
(1) L-Histidine <=> Urocanate. L-Histidine <=> Urocanate + Ammonia (R01168, EC 4.3.1.3). Catalysed by histidine ammonia-lyase: FCL38_13040, hutH (FCL38_16995).
(2) Urocanate <=> 4-Imidazolone-5-propanoate. 4-Imidazolone-5-propanoate <=> Urocanate + H2O (R02914, EC 4.2.1.49). Catalysed by urocanate hydratase: FCL38_17000.
(3) 4-Imidazolone-5-propanoate <=> N-Formimino-L-glutamate. 4-Imidazolone-5-propanoate + H2O <=> N-Formimino-L-glutamate (R02288, EC 3.5.2.7). Catalysed by imidazolonepropionase: FCL38_16975.
(4) N-Formimino-L-glutamate <=> N-Formyl-L-glutamate. N-Formimino-L-glutamate + H2O <=> N-Formyl-L-glutamate + Ammonia (R02286, EC 3.5.3.13). Catalysed by formimidoylglutamate deiminase: FCL38_16985.
(5) N-Formyl-L-glutamate <=> L-Glutamate. N-Formyl-L-glutamate + H2O <=> Formate + L-Glutamate (R00525, EC 3.5.1.68). Catalysed by N-formylglutamate deformylase: hutG (FCL38_16990).

[Reaction sequence 32]
(1) D-Fructose 6-phosphate + D-Glyceraldehyde 3-phosphate <=> D-Erythrose 4-phosphate + D-Xylulose 5-phosphate (R01067, EC 2.2.1.1). Catalysed by transketolase: FCL38_07400, FCL38_07405, tkt (FCL38_26380).
(2) D-Erythrose 4-phosphate + D-Fructose 6-phosphate <=> Sedoheptulose 7-phosphate + D-Glyceraldehyde 3-phosphate. Sedoheptulose 7-phosphate + D-Glyceraldehyde 3-phosphate <=> D-Erythrose 4-phosphate + D-Fructose 6-phosphate (R08575, EC 2.2.1.2). Catalysed by transaldolase: tal (FCL38_13905).
(3) Sedoheptulose 7-phosphate + D-Glyceraldehyde 3-phosphate <=> D-Ribose 5-phosphate + D-Xylulose 5-phosphate (R01641, EC 2.2.1.1). Catalysed by transketolase: FCL38_07400, FCL38_07405, tkt.
(4) D-Xylulose 5-phosphate <=> D-Ribulose 5-phosphate. D-Ribulose 5-phosphate <=> D-Xylulose 5-phosphate (R01529, EC 5.1.3.1). Catalysed by ribulose-phosphate 3-epimerase: FCL38_24290.
(5) D-Ribulose 5-phosphate <=> D-Ribose 5-phosphate. D-Ribose 5-phosphate <=> D-Ribulose 5-phosphate (R01056, EC 5.3.1.6). Catalysed by ribose 5-phosphate isomerase A: rpiA (FCL38_13770).

[Reaction sequence 33]
(1) Pantothenate <=> D-4'-Phosphopantothenate. ATP + Pantothenate <=> ADP + D-4'-Phosphopantothenate (R03018, EC 2.7.1.33). Catalysed by type III pantothenate kinase: FCL38_24780.
(2) D-4'-Phosphopantothenate <=> (R)-4'-Phosphopantothenoyl-L-cysteine. CTP + D-4'-Phosphopantothenate + L-Cysteine <=> CMP + Diphosphate + (R)-4'-Phosphopantothenoyl-L-cysteine (R04231, EC 6.3.2.5). Catalysed by phosphopantothenoylcysteine decarboxylase / phosphopantothenate---cysteine ligase: coaBC (FCL38_14425).
(3) (R)-4'-Phosphopantothenoyl-L-cysteine <=> Pantetheine 4'-phosphate. (R)-4'-Phosphopantothenoyl-L-cysteine <=> Pantetheine 4'-phosphate + CO2 (R03269, EC 4.1.1.36). Catalysed by phosphopantothenoylcysteine decarboxylase / phosphopantothenate---cysteine ligase: coaBC.
(4) Pantetheine 4'-phosphate <=> Dephospho-CoA. ATP + Pantetheine 4'-phosphate <=> Diphosphate + Dephospho-CoA (R03035, EC 2.7.7.3). Catalysed by pantetheine-phosphate adenylyltransferase: coaD (FCL38_20890).
(5) Dephospho-CoA <=> CoA. ATP + Dephospho-CoA <=> ADP + CoA (R00130, EC 2.7.1.24). Catalysed by dephospho-CoA kinase: FCL38_25765.

[Reaction sequence 34]
(1) Pimeloyl-[acyl-carrier protein] <=> 8-Amino-7-oxononanoate. Pimeloyl-[acyl-carrier protein] + L-Alanine <=> 8-Amino-7-oxononanoate + Acyl-carrier protein + CO2 (R10124, EC 2.3.1.47). Catalysed by 8-amino-7-oxononanoate synthase: FCL38_06115, bioF (FCL38_20125).
(2) New starting compound: Pimeloyl-CoA <=> 8-Amino-7-oxononanoate. Pimeloyl-CoA + L-Alanine <=> 8-Amino-7-oxononanoate + CoA + CO2 (R03210, EC 2.3.1.47). Catalysed by 8-amino-7-oxononanoate synthase: FCL38_06115, bioF.
(3) 8-Amino-7-oxononanoate <=> 7,8-Diaminononanoate. S-Adenosyl-L-methionine + 8-Amino-7-oxononanoate <=> S-Adenosyl-4-methylthio-2-oxobutanoate + 7,8-Diaminononanoate (R03231, EC 2.6.1.62). Catalysed by adenosylmethionine---8-amino-7-oxononanoate aminotransferase: FCL38_20120.
(4) 7,8-Diaminononanoate <=> Dethiobiotin. ATP + 7,8-Diaminononanoate + CO2 <=> ADP + Orthophosphate + Dethiobiotin (R03182, EC 6.3.3.3). Catalysed by dethiobiotin synthetase: bioD (FCL38_20130).
(5) Dethiobiotin <=> Biotin. Dethiobiotin + Sulfur donor + 2 S-Adenosyl-L-methionine + 2 e- + 2 H+ <=> Biotin + 2 L-Methionine + 2 5'-Deoxyadenosine (R01078, EC 2.8.1.6). Catalysed by biotin synthase: bioB (FCL38_08375), bioB (FCL38_20135).

[Reaction sequence 35]
(1) L-Arginine <=> N2-Succinyl-L-arginine. Succinyl-CoA + L-Arginine <=> CoA + N2-Succinyl-L-arginine (R00832, EC 2.3.1.109). Catalysed by arginine N-succinyltransferase: astA (FCL38_18465), FCL38_18470.
(2) N2-Succinyl-L-arginine <=> N2-Succinyl-L-ornithine. N2-Succinyl-L-arginine + 2 H2O <=> N2-Succinyl-L-ornithine + CO2 + 2 Ammonia (R04189, EC 3.5.3.23). Catalysed by succinylarginine dihydrolase: astB (FCL38_18455).
(3) N2-Succinyl-L-ornithine <=> N-Succinyl-L-glutamate 5-semialdehyde. N2-Succinyl-L-ornithine + 2-Oxoglutarate <=> N-Succinyl-L-glutamate 5-semialdehyde + L-Glutamate (R04217, EC 2.6.1.81). Catalysed by succinylornithine aminotransferase: astC (FCL38_18475).
(4) N-Succinyl-L-glutamate 5-semialdehyde <=> N-Succinyl-L-glutamate. N-Succinyl-L-glutamate 5-semialdehyde + NAD+ + H2O <=> N-Succinyl-L-glutamate + NADH + H+ (R05049, EC 1.2.1.71). Catalysed by succinylglutamic semialdehyde dehydrogenase: astD (FCL38_18460).
(5) N-Succinyl-L-glutamate <=> L-Glutamate. N-Succinyl-L-glutamate + H2O <=> L-Glutamate + Succinate (R00411, EC 3.5.1.96). Catalysed by succinylglutamate desuccinylase: FCL38_18445.

[Reaction sequence 36]
(1) GTP <=> (8S)-3',8-Cyclo-7,8-dihydroguanosine 5'-triphosphate. GTP + S-Adenosyl-L-methionine + Reduced acceptor <=> (8S)-3',8-Cyclo-7,8-dihydroguanosine 5'-triphosphate + 5'-Deoxyadenosine + L-Methionine + Acceptor (R09394, EC 4.1.99.22). Catalysed by GTP 3',8-cyclase: moaA (FCL38_14315).
(2) (8S)-3',8-Cyclo-7,8-dihydroguanosine 5'-triphosphate <=> Precursor Z. (8S)-3',8-Cyclo-7,8-dihydroguanosine 5'-triphosphate + H2O <=> Precursor Z + Diphosphate (R11372, EC 4.6.1.17). Catalysed by cyclic pyranopterin monophosphate synthase: moaC (FCL38_17535).
(3) Precursor Z <=> Molybdopterin. Precursor Z + 2 Thiocarboxy-[sulfur-carrier protein] <=> Molybdopterin + 2 Sulfur-carrier protein (R09395, EC 2.8.1.12). Catalysed by molybdopterin synthase catalytic subunit: moaE (FCL38_11240).
(4) Molybdopterin <=> Adenylated molybdopterin. ATP + Molybdopterin <=> Diphosphate + Adenylated molybdopterin (R09726, EC 2.7.7.75). Catalysed by molybdopterin adenylyltransferase: FCL38_16865.
(5) Adenylated molybdopterin <=> Molybdoenzyme molybdenum cofactor. Adenylated molybdopterin + Molybdate <=> Molybdoenzyme molybdenum cofactor + AMP + H2O (R09735, EC 2.10.1.1). Catalysed by molybdopterin molybdotransferase: FCL38_06550, mobA (FCL38_14320).

[Reaction sequence 37]
(1) IMP <=> N6-(1,2-Dicarboxyethyl)-AMP. GTP + IMP + L-Aspartate <=> GDP + Orthophosphate + N6-(1,2-Dicarboxyethyl)-AMP (R01135, EC 6.3.4.4). Catalysed by adenylosuccinate synthase: FCL38_12520.
(2) N6-(1,2-Dicarboxyethyl)-AMP <=> AMP. N6-(1,2-Dicarboxyethyl)-AMP <=> Fumarate + AMP (R01083, EC 4.3.2.2). Catalysed by adenylosuccinate lyase: purB.
(3) AMP <=> ADP. ATP + AMP <=> 2 ADP (R00127, EC 2.7.4.3). Catalysed by adenylate kinase: FCL38_28030.
(4) ADP <=> ATP. ATP + NDP <=> ADP + Nucleoside triphosphate (R00331, EC 2.7.4.6). Catalysed by nucleoside-diphosphate kinase: FCL38_12590.

[Reaction sequence 38]
(1) D-Ribulose 5-phosphate <=> D-Arabinose 5-phosphate. D-Arabinose 5-phosphate <=> D-Ribulose 5-phosphate (R01530, EC 5.3.1.13). Catalysed by arabinose-5-phosphate isomerase: FCL38_23030.
(2) D-Arabinose 5-phosphate <=> 3-Deoxy-D-manno-octulosonate 8-phosphate. 3-Deoxy-D-manno-octulosonate 8-phosphate + Orthophosphate <=> Phosphoenolpyruvate + D-Arabinose 5-phosphate + H2O (R03254, EC 2.5.1.55). Catalysed by 2-dehydro-3-deoxyphosphooctonate aldolase (KDO 8-P synthase): kdsA (FCL38_14270).
(3) 3-Deoxy-D-manno-octulosonate 8-phosphate <=> 3-Deoxy-D-manno-octulosonate. 3-Deoxy-D-manno-octulosonate 8-phosphate + H2O <=> 3-Deoxy-D-manno-octulosonate + Orthophosphate (R03350, EC 3.1.3.45). Catalysed by 3-deoxy-D-manno-octulosonate 8-phosphate phosphatase (KDO 8-P phosphatase): FCL38_23035.
(4) 3-Deoxy-D-manno-octulosonate <=> CMP-3-deoxy-D-manno-octulosonate. CTP + 3-Deoxy-D-manno-octulosonate <=> Diphosphate + CMP-3-deoxy-D-manno-octulosonate (R03351, EC 2.7.7.38). Catalysed by 3-deoxy-manno-octulosonate cytidylyltransferase (CMP-KDO synthetase): kdsB (FCL38_28025).

[Reaction sequence 39]
(1) Glycine + Lipoylprotein <=> [Protein]-S8-aminomethyldihydrolipoyllysine + CO2 (R03425, EC 1.4.4.2). Catalysed by glycine cleavage system P protein (glycine dehydrogenase): gcvP (FCL38_08885).
(2) [Protein]-S8-aminomethyldihydrolipoyllysine + Tetrahydrofolate <=> Dihydrolipoylprotein + 5,10-Methylenetetrahydrofolate + Ammonia (R04125, EC 2.1.2.10). Catalysed by glycine cleavage system T protein (aminomethyltransferase): gcvT (FCL38_08875).
(3) Dihydrolipoylprotein <=> Lipoylprotein. Dihydrolipoylprotein + NAD+ <=> Lipoylprotein + NADH + H+ (R03815, EC 1.8.1.4). Catalysed by dihydrolipoyl dehydrogenase: lpdA, FCL38_19690.
(4) From the substrate of step 2: Glycine + Tetrahydrofolate <=> Ammonia + 5,10-Methylenetetrahydrofolate. Glycine + Tetrahydrofolate + NAD+ <=> 5,10-Methylenetetrahydrofolate + Ammonia + CO2 + NADH + H+ (R01221, EC 1.4.1.27). Catalysed by glycine cleavage system P protein (glycine dehydrogenase): gcvP; dihydrolipoyl dehydrogenase: lpdA, FCL38_19690; glycine cleavage system T protein (aminomethyltransferase): gcvT; glycine cleavage system H protein: gcvH (FCL38_08880).

[Reaction sequence 40]
(1) D-Galactose <=> alpha-D-Galactose (R10619, EC 5.1.3.3). Catalysed by aldose 1-epimerase: FCL38_09890, FCL38_10165, FCL38_17320.
(2) alpha-D-Galactose <=> alpha-D-Galactose 1-phosphate. ATP + alpha-D-Galactose <=> ADP + alpha-D-Galactose 1-phosphate (R01092, EC 2.7.1.6). Catalysed by galactokinase: galK (FCL38_07140).
(3) alpha-D-Galactose 1-phosphate + UDP-glucose <=> UDP-alpha-D-galactose + D-Glucose 1-phosphate. UDP-glucose + alpha-D-Galactose 1-phosphate <=> D-Glucose 1-phosphate + UDP-alpha-D-galactose (R00955, EC 2.7.7.12). Catalysed by UDPglucose--hexose-1-phosphate uridylyltransferase: FCL38_07145.
(4) UDP-alpha-D-galactose <=> UDP-glucose. UDP-glucose <=> UDP-alpha-D-galactose (R00291, EC 5.1.3.2). Catalysed by UDP-glucose 4-epimerase: galE (FCL38_28210).

[Reaction sequence 41]
(1) Catechol <=> cis,cis-Muconate. Catechol + Oxygen <=> cis,cis-Muconate (R00817, EC 1.13.11.1). Catalysed by catechol 1,2-dioxygenase: catA (FCL38_01200).
(2) cis,cis-Muconate <=> (S)-5-Oxo-2,5-dihydrofuran-2-acetate (R06989, EC 5.5.1.1). Catalysed by muconate cycloisomerase: FCL38_01190.
(3) (S)-5-Oxo-2,5-dihydrofuran-2-acetate <=> 2-Oxo-2,3-dihydrofuran-5-acetate (R06990, EC 5.3.3.4). Catalysed by muconolactone D-isomerase: catC (FCL38_01195).
(4) 2-Oxo-2,3-dihydrofuran-5-acetate <=> 3-Oxoadipate. 2-Oxo-2,3-dihydrofuran-5-acetate + H2O <=> 3-Oxoadipate (R02991, EC 3.1.1.24). Catalysed by 3-oxoadipate enol-lactonase: pcaD (FCL38_01225), FCL38_02395.

[Reaction sequence 42]
(1) 3-Methyl-2-oxobutanoic acid + Acetyl-CoA <=> alpha-Isopropylmalate. alpha-Isopropylmalate + CoA <=> Acetyl-CoA + 3-Methyl-2-oxobutanoic acid + H2O (R01213, EC 2.3.3.13). Catalysed by 2-isopropylmalate synthase: FCL38_12245, leuA (FCL38_31085).
(2) alpha-Isopropylmalate => (2R,3S)-3-Isopropylmalate. alpha-Isopropylmalate <=> 2-Isopropylmaleate + H2O (R03968, EC 4.2.1.33). Catalysed by 3-isopropylmalate/(R)-2-methylmalate dehydratase large subunit: leuC (FCL38_13335); 3-isopropylmalate/(R)-2-methylmalate dehydratase small subunit: leuD (FCL38_13325). Then: (2R,3S)-3-Isopropylmalate <=> 2-Isopropylmaleate + H2O (R04001, EC 4.2.1.33). Catalysed by 3-isopropylmalate/(R)-2-methylmalate dehydratase large subunit: leuC; 3-isopropylmalate/(R)-2-methylmalate dehydratase small subunit: leuD.
(3) (2R,3S)-3-Isopropylmalate <=> 4-Methyl-2-oxopentanoate. (2R,3S)-3-Isopropylmalate + NAD+ <=> (2S)-2-Isopropyl-3-oxosuccinate + NADH + H+ (R04426, EC 1.1.1.85). Catalysed by 3-isopropylmalate dehydrogenase: leuB (FCL38_13320). Then: 4-Methyl-2-oxopentanoate + CO2 <=> (2S)-2-Isopropyl-3-oxosuccinate (R01652). Non-enzymatic.

[Reaction sequence 43 (genes listed for only part of it)]
(1) Acetyl-CoA <=> Malonyl-CoA. ATP + Acetyl-CoA + HCO3- <=> ADP + Orthophosphate + Malonyl-CoA (R00742, EC 6.4.1.2). Catalysed by acetyl-CoA carboxylase, biotin carboxylase subunit: accC (FCL38_16370); acetyl-CoA carboxylase carboxyl transferase subunit alpha: FCL38_00335; acetyl-CoA carboxylase carboxyl transferase subunit beta: FCL38_13280; acetyl-CoA carboxylase biotin carboxyl carrier protein: FCL38_16365.
(2) Malonyl-CoA <=> Malonyl-[acyl-carrier protein]. Malonyl-CoA + Acyl-carrier protein <=> CoA + Malonyl-[acyl-carrier protein] (R01626, EC 2.3.1.39). Catalysed by [acyl-carrier-protein] S-malonyltransferase: fabD (FCL38_11140), FCL38_30445.
(3) From the substrate of step 1: Acetyl-CoA <=> Acetyl-[acyl-carrier protein]. Reaction R01624. No gene is listed for this step.
(4) Acetyl-[acyl-carrier protein] + Malonyl-[acyl-carrier protein] <=> Acetoacetyl-[acp]. Reaction R04355 (FCL38_13010, fabF, FCL38_13000), as in step 1 of reaction sequence 1.
- Alternative to steps 3-4: Acetyl-CoA + Malonyl-[acyl-carrier protein] <=> Acetoacetyl-[acp]. Acetyl-CoA + Malonyl-[acyl-carrier protein] <=> Acetoacetyl-[acp] + CoA + CO2 (R10707, EC 2.3.1.180). Catalysed by 3-oxoacyl-[acyl-carrier-protein] synthase III: FCL38_11145.

[Reaction sequence 44]
(1) D-Glucose 1-phosphate <=> dTDP-glucose. dTTP + D-Glucose 1-phosphate <=> Diphosphate + dTDP-glucose (R02328, EC 2.7.7.24). Catalysed by glucose-1-phosphate thymidylyltransferase: rfbA (FCL38_28240).
(2) dTDP-glucose <=> dTDP-4-oxo-6-deoxy-D-glucose. dTDP-glucose <=> dTDP-4-oxo-6-deoxy-D-glucose + H2O (R06513, EC 4.2.1.46). Catalysed by dTDP-glucose 4,6-dehydratase: rfbB (FCL38_28245).
(3) dTDP-4-oxo-6-deoxy-D-glucose <=> dTDP-4-dehydro-beta-L-rhamnose (R06514, EC 5.1.3.13). Catalysed by dTDP-4-dehydrorhamnose 3,5-epimerase: rfbC (FCL38_28235).
(4) dTDP-4-dehydro-beta-L-rhamnose <=> dTDP-L-rhamnose. dTDP-L-rhamnose + NADP+ <=> dTDP-4-dehydro-beta-L-rhamnose + NADPH + H+ (R02777, EC 1.1.1.133). Catalysed by dTDP-4-dehydrorhamnose reductase: rfbD (FCL38_28230).

[Reaction sequence 45]
(1) Octanoyl-[acp] <=> [Lipoyl-carrier protein E2]-N6-octanoyl-L-lysine. Octanoyl-[acp] + Lipoyl-carrier protein E2 <=> [Lipoyl-carrier protein E2]-N6-octanoyl-L-lysine + Acyl-carrier protein (R12427, EC 2.3.1.181). Catalysed by lipoyl(octanoyl) transferase: lipB (FCL38_20345).
(2) [Lipoyl-carrier protein E2]-N6-octanoyl-L-lysine <=> Enzyme N6-(dihydrolipoyl)lysine. [Lipoyl-carrier protein E2]-N6-octanoyl-L-lysine + [Fe-S] cluster scaffold protein carrying a [4Fe-4S]2+ cluster + 2 S-Adenosyl-L-methionine + 2 Reduced [2Fe-2S] ferredoxin + 8 H+ <=> Enzyme N6-(dihydrolipoyl)lysine + [Fe-S] cluster scaffold protein + 2 Hydrogen sulfide + 4 Fe2+ + 2 L-Methionine + 2 5'-Deoxyadenosine + 2 Oxidized [2Fe-2S] ferredoxin (R12423, EC 2.8.1.8). Catalysed by lipoyl synthase: lipA (FCL38_20340).
(3) From the substrate of step 1: Octanoyl-[acp] <=> [Glycine cleavage system H]-N6-octanoyl-L-lysine. Octanoyl-[acp] + Glycine cleavage system H <=> [Glycine cleavage system H]-N6-octanoyl-L-lysine + Acyl-carrier protein (R12428, EC 2.3.1.181). Catalysed by lipoyl(octanoyl) transferase: lipB.
(4) [Glycine cleavage system H]-N6-octanoyl-L-lysine <=> Dihydrolipoylprotein. [Glycine cleavage system H]-N6-octanoyl-L-lysine + [Fe-S] cluster scaffold protein carrying a [4Fe-4S]2+ cluster + 2 S-Adenosyl-L-methionine + 2 Reduced [2Fe-2S] ferredoxin + 8 H+ <=> Dihydrolipoylprotein + [Fe-S] cluster scaffold protein + 2 Hydrogen sulfide + 4 Fe2+ + 2 L-Methionine + 2 5'-Deoxyadenosine + 2 Oxidized [2Fe-2S] ferredoxin (R12424, EC 2.8.1.8). Catalysed by lipoyl synthase: lipA.

[Reaction sequence 46]
(1) GMP <=> Guanosine. GMP + H2O <=> Guanosine + Orthophosphate (R01227, EC 3.1.3.5). Catalysed by 5'-nucleotidase: FCL38_25840; 5'/3'-nucleotidase: surE.
(2) Guanosine <=> Guanine. Guanosine + Orthophosphate <=> Guanine + alpha-D-Ribose 1-phosphate (R02147, EC 2.4.2.1). Catalysed by purine-nucleoside phosphorylase: xapA; purine-nucleoside/S-methyl-5'-thioadenosine phosphorylase / adenosine deaminase: pgeF.
(3) Guanine <=> Xanthine. Guanine + H2O <=> Xanthine + Ammonia (R01676, EC 3.5.4.3). Catalysed by guanine deaminase: guaD (FCL38_15750), guaD (FCL38_25825).
(4) Xanthine <=> Urate. Reaction R02103 (FCL38_00730, FCL38_00775, FCL38_04115, FCL38_07655, FCL38_15655, FCL38_15695, FCL38_00735, FCL38_00770, FCL38_04110, FCL38_07660, FCL38_15650, FCL38_15700, xdhA, xdhB, paoA, FCL38_04105, FCL38_07665, FCL38_15645), as in step 7 of reaction sequence 27.

[Reaction sequence 47]
(1) UDP-N-acetyl-alpha-D-glucosamine <=> UDP-N-acetyl-2-amino-2-deoxy-D-glucuronate. UDP-N-acetyl-alpha-D-glucosamine + 2 NAD+ + H2O <=> UDP-N-acetyl-2-amino-2-deoxy-D-glucuronate + 2 NADH + 2 H+ (R00421, EC 1.1.1.136). Catalysed by UDP-N-acetyl-D-glucosamine/UDP-N-acetyl-D-galactosamine dehydrogenase: FCL38_21580, FCL38_28200.
(2) UDP-N-acetyl-2-amino-2-deoxy-D-glucuronate <=> UDP-N-acetyl-D-galactosaminuronic acid (R08706, EC 5.1.3.45). Catalysed by UDP-N-acetylglucosamine/UDP-N-acetyl-alpha-D-glucosaminouronate 4-epimerase: FCL38_21585.
(3) From the substrate of step 1: UDP-N-acetyl-alpha-D-glucosamine <=> UDP-N-acetyl-D-galactosamine (R00418, EC 5.1.3.7). Catalysed by UDP-N-acetylglucosamine/UDP-N-acetyl-alpha-D-glucosaminouronate 4-epimerase: FCL38_21585.
(4) UDP-N-acetyl-D-galactosamine <=> UDP-N-acetyl-D-galactosaminuronic acid. UDP-N-acetyl-D-galactosamine + 2 NAD+ + H2O <=> UDP-N-acetyl-D-galactosaminuronic acid + 2 NADH + 2 H+ (R06894, EC 1.1.1.-). Catalysed by UDP-N-acetyl-D-glucosamine/UDP-N-acetyl-D-galactosamine dehydrogenase: FCL38_21580, FCL38_28200.

[Reaction sequence 48]
(1) 1,6-Anhydro-N-acetyl-beta-muramate <=> N-Acetylmuramic acid 6-phosphate. ATP + 1,6-Anhydro-N-acetyl-beta-muramate + H2O <=> ADP + N-Acetylmuramic acid 6-phosphate (R12755, EC 2.7.1.170). Catalysed by anhydro-N-acetylmuramic acid kinase: FCL38_24985.
(2) N-Acetylmuramic acid 6-phosphate <=> N-Acetylmuramate. N-Acetylmuramic acid 6-phosphate + H2O <=> N-Acetylmuramate + Orthophosphate (R11785, EC 3.1.3.105). Catalysed by N-acetyl-D-muramate 6-phosphate phosphatase: FCL38_27640.
(3) N-Acetylmuramate <=> N-Acetylmuramic acid alpha-1-phosphate. N-Acetylmuramate + ATP <=> N-Acetylmuramic acid alpha-1-phosphate + ADP (R11024, EC 2.7.1.221). Catalysed by N-acetylmuramate 1-kinase: FCL38_18155.
(4) N-Acetylmuramic acid alpha-1-phosphate <=> UDP-N-acetylmuramate. N-Acetylmuramic acid alpha-1-phosphate + UTP <=> UDP-N-acetylmuramate + Diphosphate (R11025, EC 2.7.7.99). Catalysed by N-acetyl-alpha-D-muramate 1-phosphate uridylyltransferase: FCL38_18160.

[Reaction sequence 49]
(1) Lycopene <=> gamma-Carotene (R05341, EC 5.5.1.19). Catalysed by lycopene beta-cyclase: crtY (FCL38_23645).
(2) gamma-Carotene <=> beta-Carotene (R03824, EC 5.5.1.19). Catalysed by lycopene beta-cyclase: crtY.
(3) beta-Carotene => beta-Cryptoxanthin. beta-Carotene + 2 Reduced ferredoxin + H+ + Oxygen <=> beta-Cryptoxanthin + 2 Oxidized ferredoxin + H2O (R07558, EC 1.14.15.24). Catalysed by beta-carotene 3-hydroxylase: FCL38_23630.
(4) beta-Cryptoxanthin => Zeaxanthin. beta-Cryptoxanthin + 2 Reduced ferredoxin + H+ + Oxygen <=> Zeaxanthin + 2 Oxidized ferredoxin + H2O (R07559, EC 1.14.15.24). Catalysed by beta-carotene 3-hydroxylase: FCL38_23630.

[Reaction sequence 50]
(1) 3-Phospho-D-glycerate <=> 3-Phosphonooxypyruvate. 3-Phospho-D-glycerate + NAD+ <=> 3-Phosphonooxypyruvate + NADH + H+ (R01513, EC 1.1.1.95). Catalysed by D-3-phosphoglycerate dehydrogenase / 2-oxoglutarate reductase: FCL38_19520.
(2) 3-Phosphonooxypyruvate <=> O-Phospho-L-serine. O-Phospho-L-serine + 2-Oxoglutarate <=> 3-Phosphonooxypyruvate + L-Glutamate (R04173, EC 2.6.1.52). Catalysed by phosphoserine aminotransferase: serC (FCL38_27665).
(3) O-Phospho-L-serine <=> L-Serine. O-Phospho-L-serine + H2O <=> L-Serine + Orthophosphate (R00582, EC 3.1.3.3). Catalysed by phosphoserine phosphatase: serB (FCL38_04440).

[Reaction sequence 51]
(1) Chorismate <=> Prephenate (R01715, EC 5.4.99.5). Catalysed by chorismate mutase / prephenate dehydratase: pheA (FCL38_27670).
(2) Prephenate <=> Phenylpyruvate. Prephenate <=> Phenylpyruvate + H2O + CO2 (R01373, EC 4.2.1.51). Catalysed by chorismate mutase / prephenate dehydratase: pheA.
(3) Phenylpyruvate <=> L-Phenylalanine. L-Phenylalanine + 2-Oxoglutarate <=> Phenylpyruvate + L-Glutamate (R00694, EC 2.6.1.1, 2.6.1.57, 2.6.1.9). Catalysed by aspartate aminotransferase: FCL38_02515; histidinol-phosphate aminotransferase: FCL38_04735, FCL38_19790, FCL38_27675; aromatic-amino-acid transaminase: FCL38_12490.

[Reaction sequence 52]
(1) L-Glutamate <=> L-Glutamyl 5-phosphate. ATP + L-Glutamate <=> ADP + L-Glutamyl 5-phosphate (R00239, EC 2.7.2.11). Catalysed by glutamate 5-kinase: FCL38_26225.
(2) L-Glutamyl 5-phosphate <=> L-Glutamate 5-semialdehyde. L-Glutamate 5-semialdehyde + Orthophosphate + NADP+ <=> L-Glutamyl 5-phosphate + NADPH + H+ (R03313, EC 1.2.1.41). Catalysed by glutamate-5-semialdehyde dehydrogenase: FCL38_18030.
(3) L-Glutamate 5-semialdehyde <=> (S)-1-Pyrroline-5-carboxylate. L-Glutamate 5-semialdehyde <=> (S)-1-Pyrroline-5-carboxylate + H2O (R03314). Non-enzymatic.
(4) (S)-1-Pyrroline-5-carboxylate <=> L-Proline. L-Proline + NADP+ <=> (S)-1-Pyrroline-5-carboxylate + NADPH + H+ (R01251, EC 1.5.1.2). Catalysed by pyrroline-5-carboxylate reductase: FCL38_25255.

[Reaction sequence 53]
(1) alpha-D-Glucose <=> alpha-D-Glucose 6-phosphate. Reaction R01786 (FCL38_08310, FCL38_14945, FCL38_26470), as in step 1 of reaction sequence 8.
(2) alpha-D-Glucose 6-phosphate <=> D-Glucose 1-phosphate. D-Glucose 1-phosphate <=> alpha-D-Glucose 6-phosphate (R00959, EC 5.4.2.2). Catalysed by phosphoglucomutase: FCL38_14975; phosphomannomutase / phosphoglucomutase: FCL38_16195.
(3) D-Glucose 1-phosphate <=> UDP-glucose. UTP + D-Glucose 1-phosphate <=> Diphosphate + UDP-glucose (R00289, EC 2.7.7.9). Catalysed by UTP--glucose-1-phosphate uridylyltransferase: galU (FCL38_08835).

[Reaction sequence 54]
(1) Nitrate <=> Nitrite. Nitrite + Acceptor + H2O <=> Nitrate + Reduced acceptor (R00798, EC 1.7.99.-). Catalysed by assimilatory nitrate reductase catalytic subunit: FCL38_17705.
(2) Nitrite <=> Ammonia. Ammonia + 3 NAD+ + 2 H2O <=> Nitrite + 3 NADH + 3 H+ (R00787, EC 1.7.1.15, 1.7.1.4). Catalysed by nitrite reductase (NADH) large subunit: nirB (FCL38_17720); nitrite reductase (NADH) small subunit: nirD (FCL38_17715); nitrite reductase [NAD(P)H] small subunit: nirD (FCL38_15840); nitrite reductase [NAD(P)H] large subunit: FCL38_17710. Alternatively: Ammonia + 3 NADP+ + 2 H2O <=> Nitrite + 3 NADPH + 3 H+ (R00789, EC 1.7.1.4). Catalysed by nitrite reductase [NAD(P)H] small subunit: nirD; nitrite reductase [NAD(P)H] large subunit: FCL38_17710.

[Reaction sequence 55]
(1) Phosphatidate <=> CDP-diacylglycerol. CTP + Phosphatidate <=> Diphosphate + CDP-diacylglycerol (R01799, EC 2.7.7.41). Catalysed by phosphatidate cytidylyltransferase: FCL38_08750.

The pathway described above: Metabolic pathways - Pseudoduganella umbonata
KEGG pathway mum01100
